One subsystem of Achromobacter xylosoxidans GCA_027529805.1 (cristalzucsd/Achromobacter_xylosoxidans), a genome-scale metabolic model of Achromobacter xylosoxidans: 260 reactions and 219 genes (part 1 of 3).
The model file names no subsystems; reactions are grouped by the subsystem or pathway that their identifiers have in BiGG, VMH, KEGG or MetaCyc, so a group may be only a fragment of its pathway.

- Phosphoenolpyruvate [cytoplasm] + Sucrose [periplasm] -> Pyruvate [cytoplasm] + Sucrose 6-phosphate [cytoplasm]. Sucrose transport via PEP:Pyr  (periplasm), encoded by G_MCZ8438664__46__1 [MCZ8438664.1]. MetaNetX MNXR104643.
- Pyruvate [periplasm] + H+ [periplasm] <-> H+ [cytoplasm] + Pyruvate [cytoplasm]. Pyruvate reversible transport via proton symport (periplasm), no gene assigned. MetaNetX MNXR103385.
- ATP [cytoplasm] + H2O [cytoplasm] + Taurine [periplasm] -> H+ [cytoplasm] + ADP [cytoplasm] + Phosphate [cytoplasm] + Taurine [cytoplasm]. Taurine transport via ABC system (periplasm) (EC 3.6.3.36), encoded by G_MCZ8438714__46__1 [MCZ8438714.1] or G_MCZ8438712__46__1 [MCZ8438712.1] or G_MCZ8437841__46__1 [MCZ8437841.1] or G_MCZ8441731__46__1 [MCZ8441731.1] or G_MCZ8441732__46__1 [MCZ8441732.1]. Rhea 14614, 14615; MetaNetX MNXR104732.
- H+ [periplasm] + 2-Oxoglutarate [periplasm] <-> 2-Oxoglutarate [cytoplasm] + H+ [cytoplasm]. 2-oxoglutarate reversible transport via symport (periplasm), encoded by G_MCZ8437476__46__1 [MCZ8437476.1] or G_MCZ8437476__46__1 [MCZ8437476.1] or G_MCZ8441474__46__1 [MCZ8441474.1]. Rhea 29011, 29013; MetaNetX MNXR95661.
- Phosphoenolpyruvate [cytoplasm] + Trehalose [periplasm] -> Alpha,alpha'-Trehalose 6-phosphate [cytoplasm] + Pyruvate [cytoplasm]. Trehalose transport via PEP:Pyr PTS (periplasm) (EC 2.7.1.69), encoded by G_MCZ8439406__46__1 [MCZ8439406.1]. MetaNetX MNXR104931.
- L-Valine [periplasm] + ATP [cytoplasm] + H2O [cytoplasm] -> H+ [cytoplasm] + ADP [cytoplasm] + Phosphate [cytoplasm] + L-Valine [cytoplasm]. L-valine transport via ABC system (periplasm), encoded by (G_MCZ8440809__46__1 [MCZ8440809.1] or G_MCZ8441993__46__1 [MCZ8441993.1] or G_MCZ8441993__46__1 [MCZ8441993.1] or G_MCZ8442014__46__1 [MCZ8442014.1] or G_MCZ8437402__46__1 [MCZ8437402.1] or G_MCZ8442235__46__1 [MCZ8442235.1] or G_MCZ8440008__46__1 [MCZ8440008.1]) and (G_MCZ8441992__46__1 [MCZ8441992.1] or G_MCZ8442013__46__1 [MCZ8442013.1] or G_MCZ8437403__46__1 [MCZ8437403.1] or G_MCZ8441023__46__1 [MCZ8441023.1] or G_MCZ8442234__46__1 [MCZ8442234.1] or G_MCZ8440009__46__1 [MCZ8440009.1]) and (G_MCZ8441991__46__1 [MCZ8441991.1] or G_MCZ8437404__46__1 [MCZ8437404.1] or G_MCZ8442233__46__1 [MCZ8442233.1]) and (G_MCZ8441990__46__1 [MCZ8441990.1] or G_MCZ8437405__46__1 [MCZ8437405.1] or G_MCZ8442232__46__1 [MCZ8442232.1]) and (G_MCZ8441989__46__1 [MCZ8441989.1] or G_MCZ8441977__46__1 [MCZ8441977.1]). Rhea 29805, 29803; MetaNetX MNXR105187.
- H+ [periplasm] + Acetoacetate [periplasm] <-> H+ [cytoplasm] + Acetoacetate [cytoplasm]. Acetoacetate transport via proton symport  (periplasm), encoded by G_MCZ8442252__46__1 [MCZ8442252.1]. MetaNetX MNXR95207.
- Phosphoenolpyruvate [cytoplasm] + N-Acetyl-D-mannosamine [periplasm] -> N-Acetyl-D-mannosamine 6-phosphate [cytoplasm] + Pyruvate [cytoplasm]. N-acetyl-D-mannosamine transport via PTS  (periplasm), no gene assigned. MetaNetX MNXR95275.
- Sodium [periplasm] + Acetate [periplasm] -> Acetate [cytoplasm] + Sodium [cytoplasm]. Na+/Acetate symport (periplasm), encoded by G_MCZ8436783__46__1 [MCZ8436783.1]. MetaNetX MNXR95430.
- H+ [periplasm] + Acetate [periplasm] <-> Acetate [cytoplasm] + H+ [cytoplasm]. Acetate reversible transport via proton symport (periplasm), encoded by G_MCZ8441563__46__1 [MCZ8441563.1]. MetaNetX MNXR95429.
- H+ [periplasm] + Adenine [periplasm] <-> H+ [cytoplasm] + Adenine [cytoplasm]. Adenine transport via proton symport (reversible) (periplasm), encoded by G_MCZ8438228__46__1 [MCZ8438228.1] or G_MCZ8439355__46__1 [MCZ8439355.1] or G_MCZ8439355__46__1 [MCZ8439355.1]. Rhea 28722, 28720; MetaNetX MNXR95446.
- CO2 [periplasm] <-> CO2 [cytoplasm]. CO2 transporter via diffusion (periplasm), spontaneous (no gene). MetaNetX MNXR96810.
- ATP [cytoplasm] + H2O [cytoplasm] + L-Alanine [periplasm] -> H+ [cytoplasm] + ADP [cytoplasm] + Phosphate [cytoplasm] + L-Alanine [cytoplasm]. L-alanine transport via ABC system (periplasm), encoded by (G_MCZ8440809__46__1 [MCZ8440809.1] or G_MCZ8441993__46__1 [MCZ8441993.1] or G_MCZ8441993__46__1 [MCZ8441993.1] or G_MCZ8442014__46__1 [MCZ8442014.1] or G_MCZ8437402__46__1 [MCZ8437402.1] or G_MCZ8442235__46__1 [MCZ8442235.1] or G_MCZ8440008__46__1 [MCZ8440008.1]) and (G_MCZ8441992__46__1 [MCZ8441992.1] or G_MCZ8442013__46__1 [MCZ8442013.1] or G_MCZ8437403__46__1 [MCZ8437403.1] or G_MCZ8441023__46__1 [MCZ8441023.1] or G_MCZ8442234__46__1 [MCZ8442234.1] or G_MCZ8440009__46__1 [MCZ8440009.1]) and (G_MCZ8441991__46__1 [MCZ8441991.1] or G_MCZ8437404__46__1 [MCZ8437404.1] or G_MCZ8442233__46__1 [MCZ8442233.1]) and (G_MCZ8441990__46__1 [MCZ8441990.1] or G_MCZ8437405__46__1 [MCZ8437405.1] or G_MCZ8442232__46__1 [MCZ8442232.1]) and (G_MCZ8441989__46__1 [MCZ8441989.1] or G_MCZ8441977__46__1 [MCZ8441977.1]). MetaNetX MNXR95703.
- H+ [periplasm] + L-Aspartate [periplasm] -> H+ [cytoplasm] + L-Aspartate [cytoplasm]. L-aspartate transport in via proton symport (periplasm), encoded by G_MCZ8442429__46__1 [MCZ8442429.1]. MetaNetX MNXR96106.
- L-Aspartate [periplasm] <-> L-Aspartate [cytoplasm]. L-aspartate uptake via facillitated diffusion, encoded by G_MCZ8441022__46__1 [MCZ8441022.1].
- Guanine [periplasm] <-> Guanine [cytoplasm]. Guanine transport via diffusion (periplasm), encoded by G_MCZ8439355__46__1 [MCZ8439355.1]. MetaNetX MNXR100465.
- 2 H+ [periplasm] + L-Aspartate [periplasm] -> 2 H+ [cytoplasm] + L-Aspartate [cytoplasm]. Aspartate transport via proton symport (2 H) (periplasm), encoded by G_MCZ8442429__46__1 [MCZ8442429.1]. Rhea 29288, 29289; MetaNetX MNXR96104.
- Hypoxanthine [periplasm] <-> Hypoxanthine [cytoplasm]. Hypoxanthine transport (periplasm), encoded by G_MCZ8439355__46__1 [MCZ8439355.1]. MetaNetX MNXR100749.
- Nicotinate [periplasm] -> Nicotinate [cytoplasm]. Nicotinic acid uptake (periplasm), no gene assigned. MetaNetX MNXR101808.
- Fumarate [periplasm] + 2 H+ [periplasm] -> 2 H+ [cytoplasm] + Fumarate [cytoplasm]. Fumarate transport via proton symport (2 H) (periplasm), encoded by G_MCZ8442429__46__1 [MCZ8442429.1]. Rhea 29332, 29334; MetaNetX MNXR99711.
- Fumarate [periplasm] <-> Fumarate [cytoplasm]. Fumarate transport via diffusion in (periplasm), encoded by G_MCZ8441022__46__1 [MCZ8441022.1].
- Fumarate [periplasm] + Succinate [cytoplasm] <-> Succinate [periplasm] + Fumarate [cytoplasm]. Succinate:fumarate antiporter (periplasm), no gene assigned. Rhea 29326, 29324; MetaNetX MNXR104633.
- 2 H+ [periplasm] + Succinate [periplasm] -> 2 H+ [cytoplasm] + Succinate [cytoplasm]. Succinate transport via proton symport (2 H) (periplasm), encoded by G_MCZ8442429__46__1 [MCZ8442429.1] or G_MCZ8441614__46__1 [MCZ8441614.1]. Rhea 29305, 29306; MetaNetX MNXR104620.
- L-tartrate [periplasm] + Succinate [cytoplasm] <-> L-tartrate [cytoplasm] + Succinate [periplasm]. Tartrate/succinate antiporter (periplasm), encoded by G_MCZ8439866__46__1 [MCZ8439866.1]. Rhea 29259, 29260; MetaNetX MNXR104723.
- L-Malate [periplasm] + Succinate [cytoplasm] <-> Succinate [periplasm] + L-Malate [cytoplasm]. Succinate:malate antiporter (periplasm), no gene assigned. Rhea 29329, 29327; MetaNetX MNXR97456.
- Succinate [periplasm] <-> Succinate [cytoplasm]. Succinate transport via diffusion in (periplasm), encoded by G_MCZ8441022__46__1 [MCZ8441022.1].
- Citrate [periplasm] + Succinate [cytoplasm] -> Succinate [periplasm] + Citrate [cytoplasm]. Citrate transport via succinate antiport (periplasm), encoded by G_MCZ8439866__46__1 [MCZ8439866.1]. Rhea 28837, 28836; MetaNetX MNXR96752.
- H+ [periplasm] + Cytosine [periplasm] -> H+ [cytoplasm] + Cytosine [cytoplasm]. Cytosine transport in via proton symport (periplasm), no gene assigned. Rhea 29937, 29935; MetaNetX MNXR96929.
- Acetaldehyde [periplasm] <-> Acetaldehyde [cytoplasm]. Acetaldehyde reversible transport (periplasm), spontaneous (no gene). MetaNetX MNXR95212.
- H+ [periplasm] + 2-Dehydro-3-deoxy-D-gluconate [periplasm] <-> 2-Dehydro-3-deoxy-D-gluconate [cytoplasm] + H+ [cytoplasm]. 2-dehydro-3-deoxy-D-gluconate transport via proton symport, reversible (periplasm), encoded by G_MCZ8437601__46__1 [MCZ8437601.1]. Rhea 29945, 29943; MetaNetX MNXR138207.
- ATP [cytoplasm] + Butanesulfonate [periplasm] + H2O [cytoplasm] -> H+ [cytoplasm] + ADP [cytoplasm] + Phosphate [cytoplasm] + Butanesulfonate [cytoplasm]. Butanesulfonate transport via ABC system (periplasm), encoded by (G_MCZ8438395__46__1 [MCZ8438395.1] and G_MCZ8438400__46__1 [MCZ8438400.1] and G_MCZ8438402__46__1 [MCZ8438402.1]) or (G_MCZ8438714__46__1 [MCZ8438714.1] and G_MCZ8438712__46__1 [MCZ8438712.1] and (G_MCZ8438713__46__1 [MCZ8438713.1] or G_MCZ8438713__46__1 [MCZ8438713.1])). MetaNetX MNXR96350.
- H+ [periplasm] + Butyrate (n-C4:0) [periplasm] <-> H+ [cytoplasm] + Butyrate (n-C4:0) [cytoplasm]. Butyrate transport via proton symport, reversible (periplasm), encoded by G_MCZ8442252__46__1 [MCZ8442252.1]. MetaNetX MNXR96353.
- H+ [periplasm] + Phenylacetaldehyde [periplasm] <-> H+ [cytoplasm] + Phenylacetaldehyde [cytoplasm]. Phenylacetaldehyde reversible transport via proton symport (periplasm), no gene assigned. MetaNetX MNXR102313.
- Isethionic acid [periplasm] + ATP [cytoplasm] + H2O [cytoplasm] -> H+ [cytoplasm] + ADP [cytoplasm] + Phosphate [cytoplasm] + Isethionic acid [cytoplasm]. Isethionate transport via ABC system (periplasm), encoded by (G_MCZ8438714__46__1 [MCZ8438714.1] and G_MCZ8438712__46__1 [MCZ8438712.1] and (G_MCZ8438713__46__1 [MCZ8438713.1] or G_MCZ8438713__46__1 [MCZ8438713.1])) or (G_MCZ8438395__46__1 [MCZ8438395.1] and G_MCZ8438400__46__1 [MCZ8438400.1] and G_MCZ8438402__46__1 [MCZ8438402.1]) or G_MCZ8441731__46__1 [MCZ8441731.1]. MetaNetX MNXR100880.
- Sodium [periplasm] + Myo-Inositol [periplasm] -> Myo-Inositol [cytoplasm] + Sodium [cytoplasm]. Na+/myo-inositol symporter (periplasm), no gene assigned. MetaNetX MNXR100840.
- Formaldehyde [periplasm] <-> Formaldehyde [cytoplasm]. Formaldehyde transport via diffusion (periplasm), spontaneous (no gene). MetaNetX MNXR99238.
- H+ [periplasm] + L-Lactate [periplasm] <-> H+ [cytoplasm] + L-Lactate [cytoplasm]. L-lactate reversible transport via proton symport (periplasm), no gene assigned. Rhea 29418, 29415; MetaNetX MNXR101277.
- 2 H+ [periplasm] + L-Malate [periplasm] -> 2 H+ [cytoplasm] + L-Malate [cytoplasm]. Malate transport via proton symport (2 H) (periplasm), encoded by G_MCZ8442429__46__1 [MCZ8442429.1]. Rhea 29341, 29340; MetaNetX MNXR101370.
- 3 H+ [periplasm] + L-Malate [periplasm] -> 3 H+ [cytoplasm] + L-Malate [cytoplasm]. Malate transport via proton symport (3 H) (periplasm), encoded by G_MCZ8436693__46__1 [MCZ8436693.1] or G_MCZ8441503__46__1 [MCZ8441503.1] or G_MCZ8436725__46__1 [MCZ8436725.1] or G_MCZ8442380__46__1 [MCZ8442380.1] or G_MCZ8438730__46__1 [MCZ8438730.1]. MetaNetX MNXR101371.
- NMN [periplasm] -> NMN [cytoplasm]. NMN permease (periplasm), encoded by G_MCZ8438882__46__1 [MCZ8438882.1] or G_MCZ8439731__46__1 [MCZ8439731.1]. Rhea 28485, 28483; MetaNetX MNXR101972.
- (R)-Pantothenate [periplasm] + Sodium [periplasm] -> (R)-Pantothenate [cytoplasm] + Sodium [cytoplasm]. Pantothenate sodium symporter (periplasm), no gene assigned. Rhea 29927, 29930; MetaNetX MNXR103054.
- ATP [cytoplasm] + H2O [cytoplasm] + D-Methionine [periplasm] -> H+ [cytoplasm] + D-Methionine [cytoplasm] + ADP [cytoplasm] + Phosphate [cytoplasm]. D-methionine transport via ABC system (periplasm), encoded by ((G_MCZ8438404__46__1 [MCZ8438404.1] or G_MCZ8438396__46__1 [MCZ8438396.1] or G_MCZ8436535__46__1 [MCZ8436535.1] or G_MCZ8440165__46__1 [MCZ8440165.1] or G_MCZ8437552__46__1 [MCZ8437552.1] or G_MCZ8439988__46__1 [MCZ8439988.1] or G_MCZ8439870__46__1 [MCZ8439870.1]) and (G_MCZ8438398__46__1 [MCZ8438398.1] or G_MCZ8436533__46__1 [MCZ8436533.1] or G_MCZ8436533__46__1 [MCZ8436533.1])) or G_MCZ8438397__46__1 [MCZ8438397.1] or G_MCZ8436534__46__1 [MCZ8436534.1] or G_MCZ8437550__46__1 [MCZ8437550.1]. Rhea 29770, 29767; MetaNetX MNXR101472.
- ATP [cytoplasm] + L-Isoleucine [periplasm] + H2O [cytoplasm] -> H+ [cytoplasm] + ADP [cytoplasm] + Phosphate [cytoplasm] + L-Isoleucine [cytoplasm]. L-isoleucine transport via ABC system (periplasm), encoded by (G_MCZ8440809__46__1 [MCZ8440809.1] or G_MCZ8441993__46__1 [MCZ8441993.1] or G_MCZ8441993__46__1 [MCZ8441993.1] or G_MCZ8442014__46__1 [MCZ8442014.1] or G_MCZ8437402__46__1 [MCZ8437402.1] or G_MCZ8442235__46__1 [MCZ8442235.1] or G_MCZ8440008__46__1 [MCZ8440008.1]) and (G_MCZ8441992__46__1 [MCZ8441992.1] or G_MCZ8442013__46__1 [MCZ8442013.1] or G_MCZ8437403__46__1 [MCZ8437403.1] or G_MCZ8441023__46__1 [MCZ8441023.1] or G_MCZ8442234__46__1 [MCZ8442234.1] or G_MCZ8440009__46__1 [MCZ8440009.1]) and (G_MCZ8441991__46__1 [MCZ8441991.1] or G_MCZ8437404__46__1 [MCZ8437404.1] or G_MCZ8442233__46__1 [MCZ8442233.1]) and (G_MCZ8441990__46__1 [MCZ8441990.1] or G_MCZ8437405__46__1 [MCZ8437405.1] or G_MCZ8442232__46__1 [MCZ8442232.1]) and (G_MCZ8441989__46__1 [MCZ8441989.1] or G_MCZ8441977__46__1 [MCZ8441977.1]). Rhea 29820, 29819; MetaNetX MNXR100821.
- ATP [cytoplasm] + L-Proline [periplasm] + H2O [cytoplasm] -> H+ [cytoplasm] + ADP [cytoplasm] + Phosphate [cytoplasm] + L-Proline [cytoplasm]. L-proline transport via ABC system (periplasm), encoded by G_MCZ8441032__46__1 [MCZ8441032.1] and G_MCZ8441031__46__1 [MCZ8441031.1]. Rhea 29816, 29817; MetaNetX MNXR103210.
- Putrescine [periplasm] + ATP [cytoplasm] + H2O [cytoplasm] -> H+ [cytoplasm] + ADP [cytoplasm] + Phosphate [cytoplasm] + Putrescine [cytoplasm]. Putrescine transport via ABC system (periplasm) (EC 3.6.3.31), encoded by (G_MCZ8440919__46__1 [MCZ8440919.1] and G_MCZ8440918__46__1 [MCZ8440918.1] and G_MCZ8440920__46__1 [MCZ8440920.1] and G_MCZ8440917__46__1 [MCZ8440917.1]) or (G_MCZ8441386__46__1 [MCZ8441386.1] and (G_MCZ8441387__46__1 [MCZ8441387.1] or G_MCZ8441997__46__1 [MCZ8441997.1]) and G_MCZ8441389__46__1 [MCZ8441389.1] and G_MCZ8441388__46__1 [MCZ8441388.1]). Rhea 29998, 29996; MetaNetX MNXR103338.
- Putrescine [periplasm] + Ornithine [cytoplasm] <-> Ornithine [periplasm] + Putrescine [cytoplasm]. Putrescine/ornithine antiporter (periplasm), encoded by G_MCZ8436621__46__1 [MCZ8436621.1]. Rhea 28828, 28830; MetaNetX MNXR103336.
- ATP [cytoplasm] + Ornithine [periplasm] + H2O [cytoplasm] -> H+ [cytoplasm] + ADP [cytoplasm] + Phosphate [cytoplasm] + Ornithine [cytoplasm]. Ornithine transport via ABC system (periplasm) (EC 3.6.3.21), encoded by G_MCZ8437386__46__1 [MCZ8437386.1] and G_MCZ8439280__46__1 [MCZ8439280.1] and G_MCZ8439279__46__1 [MCZ8439279.1]. Rhea 29883, 29885; MetaNetX MNXR102222.
- ATP [cytoplasm] + L-Carnitine [periplasm] + H2O [cytoplasm] -> H+ [cytoplasm] + ADP [cytoplasm] + Phosphate [cytoplasm] + L-Carnitine [cytoplasm]. L-carnitine transport via ABC system (periplasm), encoded by G_MCZ8441032__46__1 [MCZ8441032.1] and G_MCZ8441031__46__1 [MCZ8441031.1]. Rhea 38719, 38722; MetaNetX MNXR96905.
- Crotonobetaine [periplasm] + ATP [cytoplasm] + H2O [cytoplasm] -> H+ [cytoplasm] + Crotonobetaine [cytoplasm] + ADP [cytoplasm] + Phosphate [cytoplasm]. Crotonobetaine transport via ABC system (periplasm), encoded by (G_MCZ8441030__46__1 [MCZ8441030.1] or G_MCZ8440120__46__1 [MCZ8440120.1]) and G_MCZ8441032__46__1 [MCZ8441032.1]. MetaNetX MNXR96938.
- H+ [periplasm] + S-Methyl-L-methionine [periplasm] -> H+ [cytoplasm] + S-Methyl-L-methionine [cytoplasm]. S-methylmethionine permease (periplasm), encoded by G_MCZ8442042__46__1 [MCZ8442042.1]. MetaNetX MNXR101658.
- Sodium [periplasm] + Glycolate [periplasm] -> Glycolate [cytoplasm] + Sodium [cytoplasm]. Glycolate transport via sodium symport (periplasm), encoded by G_MCZ8436783__46__1 [MCZ8436783.1]. MetaNetX MNXR100335.
- H+ [periplasm] + Glycolate [periplasm] <-> H+ [cytoplasm] + Glycolate [cytoplasm]. Glycolate transport via proton symport, reversible (periplasm), no gene assigned. Rhea 29414, 29413; MetaNetX MNXR100334.
- Glycerol [cytoplasm] <-> Glycerol [periplasm]. Glycerol transport via channel (periplasm), no gene assigned. Rhea 29676, 29678; MetaNetX MNXR100343.
- H2O [periplasm] <-> H2O [cytoplasm]. H2O transport via diffusion (periplasm), encoded by G_MCZ8437344__46__1 [MCZ8437344.1]. Rhea 29668, 29669; MetaNetX MNXR98641.
- H+ [periplasm] + L-Glutamate [periplasm] <-> H+ [cytoplasm] + L-Glutamate [cytoplasm]. L-glutamate transport via proton symport, reversible (periplasm), encoded by G_MCZ8442429__46__1 [MCZ8442429.1]. MetaNetX MNXR100300.
- 4-Aminobutanoate [cytoplasm] + L-Glutamate [periplasm] <-> 4-Aminobutanoate [periplasm] + L-Glutamate [cytoplasm]. 4-aminobutyrate/glutamate antiport (periplasm), encoded by G_MCZ8439274__46__1 [MCZ8439274.1]. Rhea 28919, 28920; MetaNetX MNXR100276.
- H+ [periplasm] + 4-Aminobutanoate [periplasm] -> H+ [cytoplasm] + 4-Aminobutanoate [cytoplasm]. 4-aminobutyrate transport in via proton symport (periplasm), encoded by G_MCZ8437738__46__1 [MCZ8437738.1]. Rhea 28916, 28917; MetaNetX MNXR94994.
- Sodium [periplasm] + L-Glutamate [periplasm] -> L-Glutamate [cytoplasm] + Sodium [cytoplasm]. Na+/glutamate symport (periplasm), encoded by G_MCZ8440490__46__1 [MCZ8440490.1]. Rhea 29034, 29033; MetaNetX MNXR100285.
- D-Glyceraldehyde [periplasm] <-> D-Glyceraldehyde [cytoplasm]. Glyceraldehyde facilitated diffusion (periplasm), encoded by G_MCZ8437344__46__1 [MCZ8437344.1]. MetaNetX MNXR100311.
- H+ [periplasm] + D-Galacturonate [periplasm] <-> H+ [cytoplasm] + D-Galacturonate [cytoplasm]. D-galacturonate transport via proton symport, reversible (periplasm), encoded by G_MCZ8438220__46__1 [MCZ8438220.1] or G_MCZ8438058__46__1 [MCZ8438058.1]. MetaNetX MNXR100020.
- Urea [periplasm] <-> Urea [cytoplasm]. Urea transport via facilitate diffusion (periplasm), encoded by G_MCZ8438706__46__1 [MCZ8438706.1]. Rhea 32802, 32799; MetaNetX MNXR105156.
- H+ [periplasm] + Xanthine [periplasm] -> H+ [cytoplasm] + Xanthine [cytoplasm]. Xanthine transport in via proton symport (periplasm), encoded by G_MCZ8438228__46__1 [MCZ8438228.1]. Rhea 29663, 29665; MetaNetX MNXR105227.
- H+ [periplasm] + D-Glucuronate [periplasm] <-> H+ [cytoplasm] + D-Glucuronate [cytoplasm]. D-glucuronate transport via proton symport, reversible (periplasm), encoded by G_MCZ8437601__46__1 [MCZ8437601.1]. Rhea 28956, 28958; MetaNetX MNXR100234.
- H+ [periplasm] + Guanine [periplasm] -> H+ [cytoplasm] + Guanine [cytoplasm]. Guanine transport in via proton symport (periplasm), encoded by G_MCZ8438228__46__1 [MCZ8438228.1]. MetaNetX MNXR100466.
- Hydrogen sulfide [cytoplasm] -> Hydrogen sulfide [periplasm]. H2s transport (periplasm), spontaneous (no gene). MetaNetX MNXR100494.
- H+ [periplasm] + L-Homoserine [cytoplasm] -> H+ [cytoplasm] + L-Homoserine [periplasm]. L-homoserineserine efflux via proton symport, encoded by G_MCZ8439978__46__1 [MCZ8439978.1] or G_MCZ8439981__46__1 [MCZ8439981.1] or G_MCZ8440613__46__1 [MCZ8440613.1] or G_MCZ8440580__46__1 [MCZ8440580.1] or G_MCZ8440551__46__1 [MCZ8440551.1] or G_MCZ8440509__46__1 [MCZ8440509.1] or G_MCZ8438875__46__1 [MCZ8438875.1] or G_MCZ8437582__46__1 [MCZ8437582.1] or G_MCZ8440362__46__1 [MCZ8440362.1] or G_MCZ8439981__46__1 [MCZ8439981.1] or G_MCZ8439922__46__1 [MCZ8439922.1] or G_MCZ8439922__46__1 [MCZ8439922.1]. Rhea 29004, 29003; MetaNetX MNXR100676.
- O-Acetyl-L-serine [cytoplasm] -> O-Acetyl-L-serine [periplasm]. O-Acetyl-L-serine export via facilitated transport, encoded by G_MCZ8440509__46__1 [MCZ8440509.1] or G_MCZ8439581__46__1 [MCZ8439581.1]. Rhea 29659, 29660; MetaNetX MNXR95416.
- Phosphatidylglycerol (dihexadec-9-enoyl, n-C16:1) [cytoplasm] + ATP [cytoplasm] + H2O [cytoplasm] -> H+ [cytoplasm] + ADP [cytoplasm] + Phosphate [cytoplasm] + Phosphatidylglycerol (dihexadec-9-enoyl, n-C16:1) [periplasm]. Phosphatidylglycerol transport via ABC system (n-C16:1, periplasm), encoded by G_MCZ8440891__46__1 [MCZ8440891.1]. MetaNetX MNXR102520.
- ATP [cytoplasm] + H2O [cytoplasm] + Phosphatidylglycerophosphate (didodecanoyl, n-C12:0) [cytoplasm] -> H+ [cytoplasm] + ADP [cytoplasm] + Phosphate [cytoplasm] + Phosphatidylglycerophosphate (didodecanoyl, n-C12:0) [periplasm]. Phosphatidylglycerophosphate transport via ABC system (n-C12:0, periplasm), encoded by G_MCZ8440891__46__1 [MCZ8440891.1]. MetaNetX MNXR102550.
- ATP [cytoplasm] + Phosphatidylglycerophosphate (dihexadec-9-enoyl, n-C16:1) [cytoplasm] + H2O [cytoplasm] -> H+ [cytoplasm] + ADP [cytoplasm] + Phosphate [cytoplasm] + Phosphatidylglycerophosphate (dihexadec-9-enoyl, n-C16:1) [periplasm]. Phosphatidylglycerophosphate transport via ABC system (n-C16:1, periplasm), encoded by G_MCZ8440891__46__1 [MCZ8440891.1]. MetaNetX MNXR102554.
- ATP [cytoplasm] + H2O [cytoplasm] + Phosphatidylglycerophosphate (dioctadec-11-enoyl, n-C18:1) [cytoplasm] -> H+ [cytoplasm] + ADP [cytoplasm] + Phosphate [cytoplasm] + Phosphatidylglycerophosphate (dioctadec-11-enoyl, n-C18:1) [periplasm]. Phosphatidylglycerophosphate transport via ABC system (n-C18:1, periplasm), encoded by G_MCZ8440891__46__1 [MCZ8440891.1]. MetaNetX MNXR102558.
- ATP [cytoplasm] + H2O [cytoplasm] + 1,2-didodecanoyl-sn-glycerol 3-phosphate [cytoplasm] -> H+ [cytoplasm] + ADP [cytoplasm] + Phosphate [cytoplasm] + 1,2-didodecanoyl-sn-glycerol 3-phosphate [periplasm]. Phosphatidate transport via ABC system (n-C12:0, periplasm), encoded by G_MCZ8440891__46__1 [MCZ8440891.1]. MetaNetX MNXR102304.
- 1,2-dihexadecanoyl-sn-glycerol 3-phosphate [cytoplasm] + ATP [cytoplasm] + H2O [cytoplasm] -> H+ [cytoplasm] + ADP [cytoplasm] + Phosphate [cytoplasm] + 1,2-dihexadecanoyl-sn-glycerol 3-phosphate [periplasm]. Phosphatidate transport via ABC system (n-C16:0, periplasm), encoded by G_MCZ8440891__46__1 [MCZ8440891.1]. MetaNetX MNXR102307.
- H+ [periplasm] + Hexanoate (n-C6:0) [periplasm] <-> H+ [cytoplasm] + Hexanoate (n-C6:0) [cytoplasm]. Hexanoate transport via proton symport, reversible (periplasm), encoded by G_MCZ8442252__46__1 [MCZ8442252.1]. MetaNetX MNXR100622.
- Sn-Glycero-3-phosphoethanolamine [periplasm] + ATP [cytoplasm] + H2O [cytoplasm] -> H+ [cytoplasm] + ADP [cytoplasm] + Phosphate [cytoplasm] + Sn-Glycero-3-phosphoethanolamine [cytoplasm]. Sn-glycerol-3-phosphoethanolamine transport via ABC system (periplasm), encoded by (G_MCZ8440568__46__1 [MCZ8440568.1] or G_MCZ8441985__46__1 [MCZ8441985.1]) and (G_MCZ8440567__46__1 [MCZ8440567.1] or G_MCZ8441982__46__1 [MCZ8441982.1]) and G_MCZ8441983__46__1 [MCZ8441983.1] and G_MCZ8441984__46__1 [MCZ8441984.1]. MetaNetX MNXR99883.
- ATP [cytoplasm] + Sn-Glycero-3-phosphocholine [periplasm] + H2O [cytoplasm] -> H+ [cytoplasm] + Sn-Glycero-3-phosphocholine [cytoplasm] + ADP [cytoplasm] + Phosphate [cytoplasm]. Sn-glycerol-3-phosphocholine transport via ABC system (periplasm), encoded by (G_MCZ8440568__46__1 [MCZ8440568.1] or G_MCZ8441985__46__1 [MCZ8441985.1]) and (G_MCZ8440567__46__1 [MCZ8440567.1] or G_MCZ8441982__46__1 [MCZ8441982.1]) and G_MCZ8441983__46__1 [MCZ8441983.1] and G_MCZ8441984__46__1 [MCZ8441984.1]. MetaNetX MNXR99873.
- 1,2-dioctadec-11-enoyl-sn-glycerol 3-phosphate [cytoplasm] + ATP [cytoplasm] + H2O [cytoplasm] -> H+ [cytoplasm] + ADP [cytoplasm] + Phosphate [cytoplasm] + 1,2-dioctadec-11-enoyl-sn-glycerol 3-phosphate [periplasm]. Phosphatidate transport via ABC system (n-C18:1, periplasm), encoded by G_MCZ8440891__46__1 [MCZ8440891.1]. MetaNetX MNXR102310.
- ATP [cytoplasm] + Phosphatidylglycerol (dihexadecanoyl, n-C16:0) [cytoplasm] + H2O [cytoplasm] -> H+ [cytoplasm] + ADP [cytoplasm] + Phosphate [cytoplasm] + Phosphatidylglycerol (dihexadecanoyl, n-C16:0) [periplasm]. Phosphatidylglycerol transport via ABC system (n-C16:0, periplasm), encoded by G_MCZ8440891__46__1 [MCZ8440891.1]. MetaNetX MNXR102519.
- ATP [cytoplasm] + Phosphatidylglycerophosphate (ditetradecanoyl, n-C14:0) [cytoplasm] + H2O [cytoplasm] -> H+ [cytoplasm] + ADP [cytoplasm] + Phosphate [cytoplasm] + Phosphatidylglycerophosphate (ditetradecanoyl, n-C14:0) [periplasm]. Phosphatidylglycerophosphate transport via ABC system (n-C14:0, periplasm), encoded by G_MCZ8440891__46__1 [MCZ8440891.1]. MetaNetX MNXR102551.
- Hydrogen [periplasm] <-> Hydrogen [cytoplasm]. Hydrogen transport diffusion (periplasm), spontaneous (no gene). MetaNetX MNXR100495.
- ATP [cytoplasm] + H2O [cytoplasm] + KDO(2)-lipid IV(A) [cytoplasm] -> H+ [cytoplasm] + ADP [cytoplasm] + Phosphate [cytoplasm] + KDO(2)-lipid IV(A) [periplasm]. KDO(2)-lipid IV A transport via ABC system (periplasm), encoded by G_MCZ8440891__46__1 [MCZ8440891.1]. Rhea 35248, 35249; MetaNetX MNXR100899.
- ATP [cytoplasm] + Phosphatidylethanolamine (ditetradec-7-enoyl, n-C14:1) [cytoplasm] + H2O [cytoplasm] -> H+ [cytoplasm] + ADP [cytoplasm] + Phosphate [cytoplasm] + Phosphatidylethanolamine (ditetradec-7-enoyl, n-C14:1) [periplasm]. Phosphatidylethanolamine transport via ABC system (n-C14:1, periplasm), encoded by G_MCZ8440891__46__1 [MCZ8440891.1]. MetaNetX MNXR102443.
- ATP [cytoplasm] + Phosphatidylethanolamine (dihexadecanoyl, n-C16:0) [cytoplasm] + H2O [cytoplasm] -> H+ [cytoplasm] + ADP [cytoplasm] + Phosphate [cytoplasm] + Phosphatidylethanolamine (dihexadecanoyl, n-C16:0) [periplasm]. Phosphatidylethanolamine transport via ABC system (n-C16:0, periplasm), encoded by G_MCZ8440891__46__1 [MCZ8440891.1]. MetaNetX MNXR102444.
- ATP [cytoplasm] + H2O [cytoplasm] + Phosphatidylethanolamine (dihexadec-9enoyl, n-C16:1) [cytoplasm] -> H+ [cytoplasm] + ADP [cytoplasm] + Phosphate [cytoplasm] + Phosphatidylethanolamine (dihexadec-9enoyl, n-C16:1) [periplasm]. Phosphatidylethanolamine transport via ABC system (n-C16:1, periplasm), encoded by G_MCZ8440891__46__1 [MCZ8440891.1]. MetaNetX MNXR102445.
- ATP [cytoplasm] + H2O [cytoplasm] + Phosphatidylglycerol (ditetradecanoyl, n-C14:0) [cytoplasm] -> H+ [cytoplasm] + ADP [cytoplasm] + Phosphate [cytoplasm] + Phosphatidylglycerol (ditetradecanoyl, n-C14:0) [periplasm]. Phosphatidylglycerol transport via ABC system (n-C14:0, periplasm), encoded by G_MCZ8440891__46__1 [MCZ8440891.1]. MetaNetX MNXR102517.
- ATP [cytoplasm] + H2O [cytoplasm] + Phosphatidylglycerol (ditetradec-7-enoyl, n-C14:1) [cytoplasm] -> H+ [cytoplasm] + Phosphatidylglycerol (ditetradec-7-enoyl, n-C14:1) [periplasm] + ADP [cytoplasm] + Phosphate [cytoplasm]. Phosphatidylglycerol transport via ABC system (n-C14:1, periplasm), encoded by G_MCZ8440891__46__1 [MCZ8440891.1]. MetaNetX MNXR102518.
- ATP [cytoplasm] + Phosphatidylglycerol (dioctadecanoyl, n-C18:0) [cytoplasm] + H2O [cytoplasm] -> H+ [cytoplasm] + ADP [cytoplasm] + Phosphate [cytoplasm] + Phosphatidylglycerol (dioctadecanoyl, n-C18:0) [periplasm]. Phosphatidylglycerol transport via ABC system (n-C18:0, periplasm), encoded by G_MCZ8440891__46__1 [MCZ8440891.1]. MetaNetX MNXR102521.

Subsystem: Transport, Inner Membrane